Urea cycle/amino group metabolism in Mus musculus
Subsystem of RAW264_7 copy (mabouelkheirdepauw/testxml), a genome-scale metabolic model of Mus musculus. It holds 18 reactions and 16 genes.

- L-Arginine + H2O → Ornithine + Urea in the cytoplasm. Arginase (EC 3.5.3.1), encoded by Arg1.
- L-Arginine + Glycine ⇌ Guanidinoacetate + Ornithine in the cytoplasm. Glycine amidinotransferase (c) (EC 2.1.4.1), encoded by Gatm.
- S-Adenosyl-L-methionine + Guanidinoacetate ⇌ S-Adenosyl-L-homocysteine + Creatine + H+ in the cytoplasm. Guanidinoacetate N-methyltransferase (c) (EC 2.1.1.2), encoded by (Gamt) or (Gamt).
- ATP + Creatine ⇌ ADP + Phosphocreatine in the cytoplasm. ATP Creatine kinase (c) (EC 2.7.3.2), encoded by (Ckb) or (Ckm) and (Ckb) or (Ckm).
- Creatine [cytoplasm] → Creatine [mitochondrion]. Creatine transport to/from mitochondria via diffusion, no gene assigned.
- ATP + Creatine ⇌ ADP + Phosphocreatine in the mitochondrion. ATP Creatine kinase (EC 2.7.3.2), encoded by (S0001) or (Ckmt2).
- Phosphocreatine [mitochondrion] → Phosphocreatine [cytoplasm]. Phosphocreatine transport to/from mitochondria via diffusion, no gene assigned.
- H+ + Ornithine → CO2 + Putrescine in the cytoplasm. Ornithine Decarboxylase (EC 4.1.1.17), encoded by Odc1.
- S-Adenosylmethioninamine + Putrescine → 5-Methylthioadenosine + H+ + Spermidine in the cytoplasm. Spermidine synthase (EC 2.5.1.16), encoded by Srm.
- Urea [cytoplasm] ⇌ Urea [mitochondrion]. Urea transport via diffusion, encoded by Aqp9.
- L-Arginine + H2O → Ornithine + Urea in the mitochondrion. Arginase (m) (EC 3.5.3.1), encoded by Arg2.
- 2-Oxoglutarate + Ornithine ⇌ L-Glutamate 5-semialdehyde + L-Glutamate in the mitochondrion. L-Ornithine:2-oxo-acid aminotransferase (EC 2.6.1.13), encoded by Oat.
- ATP + L-Glutamate → ADP + L-Glutamate 5-phosphate in the mitochondrion. Glutamate 5-kinase (m) (EC 2.7.2.11), encoded by Aldh18a1.
- L-Glutamate 5-phosphate + H+ + NADPH → L-Glutamate 5-semialdehyde + NADP+ + Phosphate in the mitochondrion. Glutamate-5-semialdehyde dehydrogenase, mitochondria (EC 1.2.1.41), encoded by Aldh18a1.
- CO2 + H2O ⇌ H+ + Bicarbonate in the mitochondrion. HCO3 equilibration reaction (EC 4.2.1.1), no gene assigned.
- 1-Pyrroline-5-carboxylate + 2 H+ + NADPH → NADP+ + L-Proline in the cytoplasm. Pyrroline-5-carboxylate reductase (EC 1.5.1.2), encoded by (Pycr2) or (Pycr3).
- 1-Pyrroline-5-carboxylate + 2 H+ + NADH → NAD+ + L-Proline in the cytoplasm. Pyrroline-5-carboxylate reductase(nadh) (EC 1.5.1.2, 1.5.99.8), encoded by (Pycr2) or (Pycr3).
- FAD + Sarcosine + 5;6;7;8-Tetrahydrofolate → FADH2 + Glycine + 5;10-Methylenetetrahydrofolate in the mitochondrion. Sarcosine dehydrogenase (m), encoded by Sardh.